P2_A4 (Mvgnu/glyclact): ATP-driven transport
Organism: an organism or community that the file does not name
11 reactions and 7 genes.
The model file names no subsystems; reactions are grouped by the subsystem or pathway that their identifiers have in BiGG, VMH, KEGG or MetaCyc, so a group may be only a fragment of its pathway.

- L-Arginine [extracellular space] + ATP [cytosol] + H2O [cytosol] -> ADP [cytosol] + L-Arginine [cytosol] + H+ [cytosol] + Phosphate [cytosol]. L-arginine transport via ABC system (EC 3.6.3.21), encoded by OOCKOHEF_01732 or OOCKOHEF_02090. Rhea 29879, 29880; MetaNetX MNXR95952.
- L-Asparagine [extracellular space] + ATP [cytosol] + H2O [cytosol] -> ADP [cytosol] + L-Asparagine [cytosol] + H+ [cytosol] + Phosphate [cytosol]. L-asparagine transport via ABC system, encoded by OOCKOHEF_02090. MetaNetX MNXR96065.
- ATP [cytosol] + Glycine [extracellular space] + H2O [cytosol] -> ADP [cytosol] + Glycine [cytosol] + H+ [cytosol] + Phosphate [cytosol]. Glycine transport via ABC system, encoded by OOCKOHEF_02090. MetaNetX MNXR100367.
- ATP [cytosol] + H2O [cytosol] + L-Lysine [extracellular space] -> ADP [cytosol] + H+ [cytosol] + L-Lysine [cytosol] + Phosphate [cytosol]. L-lysine transport via ABC system (EC 3.6.3.21), encoded by OOCKOHEF_02090. Rhea 29887, 29888; MetaNetX MNXR101265.
- ATP [cytosol] + H2O [cytosol] + Sodium [extracellular space] -> ADP [cytosol] + H+ [cytosol] + Sodium [cytosol] + Phosphate [cytosol]. NAabc, encoded by OOCKOHEF_01267.
- ATP [cytosol] + H2O [cytosol] + L-Phenylalanine [extracellular space] -> ADP [cytosol] + H+ [cytosol] + L-Phenylalanine [cytosol] + Phosphate [cytosol]. PHEabc, encoded by OOCKOHEF_02090.
- ATP [cytosol] + H2O [cytosol] + Phosphonate [extracellular space] -> ADP [cytosol] + H+ [cytosol] + Phosphate [cytosol] + Phosphonate [cytosol]. PPATabc, encoded by OOCKOHEF_04090.
- ATP [cytosol] + H2O [cytosol] + L-Serine [extracellular space] -> ADP [cytosol] + H+ [cytosol] + Phosphate [cytosol] + L-Serine [cytosol]. L-serine transport via ABC system, encoded by OOCKOHEF_02090. MetaNetX MNXR104351.
- ATP [cytosol] + H2O [cytosol] + L-Threonine [extracellular space] -> ADP [cytosol] + H+ [cytosol] + Phosphate [cytosol] + L-Threonine [cytosol]. L-threonine transport via ABC system, encoded by OOCKOHEF_02090 or (OOCKOHEF_02064 and OOCKOHEF_02066 and OOCKOHEF_02067). MetaNetX MNXR104849.
- ATP [cytosol] + H2O [cytosol] + L-Tryptophan [extracellular space] -> ADP [cytosol] + H+ [cytosol] + Phosphate [cytosol] + L-Tryptophan [cytosol]. TRPabc, encoded by OOCKOHEF_02090.
- ATP [cytosol] + H2O [cytosol] + L-Tyrosine [extracellular space] -> ADP [cytosol] + H+ [cytosol] + Phosphate [cytosol] + L-Tyrosine [cytosol]. TYRabc, encoded by OOCKOHEF_02090.